One subsystem of Generic genome-scale metabolic model of Homo sapiens (QuantitativeBiology/ai-hackathon-humangem), a genome-scale metabolic model of Homo sapiens: 10 reactions and 3 genes.

- 4-hydroxyphenylpyruvate + H+ + NADH -> 4-hydroxyphenyllactate + NAD+ in the mitochondria. 3- (4-Hydroxyphenyl-)Lactate Formation, no gene assigned. PMID 11583838, 12232327. MetaNetX MNXR94842.
- 4-hydroxyphenyllactate -> 4-coumarate + H2O in the mitochondria. 4-Hydroxycinnamate Formation, no gene assigned. PMID 11583838, 12232327. MetaNetX MNXR104661.
- 4-coumarate + ATP + CoA -> 4-coumaroyl-CoA + AMP + PPi in the mitochondria. P-coumaroyl-CoA formation (EC 6.2.1.12), no gene assigned. PMID 11583838, 12232327. MetaNetX MNXR198592.
- 4-coumaroyl-CoA + CoA + H2O + NAD+ -> 4-hydroxybenzoyl-CoA + acetyl-CoA + H+ + NADH in the mitochondria. 4-hydroxybenzoyl-CoA formation, no gene assigned. PMID 11583838, 12232327. MetaNetX MNXR205615.
- 4-hydroxybenzoyl-CoA + H2O -> 4-hydroxybenzoate + CoA + H+ in the mitochondria. 4-Hydroxybenzoate Formation, no gene assigned. PMID 11583838, 12232327. Rhea 11949, 11948; KEGG R01301; MetaNetX MNXR190096.
- 3-decaprenyl-4-hydroxybenzoate + H+ + NADH + O2 -> 3,4-dihydroxy-5-all-trans-decaprenylbenzoate + H2O + NAD+ in the mitochondria. Hydroxylation of 3-Decaprenyl-4-Hydroxybenzoate (NADH), no gene assigned. PMID 11051212. MetaNetX MNXR94864.
- 2-methoxy-6-(all-trans-decaprenyl)phenol + O2 -> H2O + 2-Decaprenyl-6-Methoxy-1,4-Benzoquinone in the mitochondria. Ubiquinone Biosynthesis Monooxgenase Coq6 (EC 1.14.15.-), encoded by COQ6. PMID 11051212, 1965190, 7380842. MetaNetX MNXR96852.
- SAM + 2-Decaprenyl-6-Methoxy-1,4-Benzoquinone -> H+ + SAH + 2-Decaprenyl-6-Methoxy-3-Methyl-1,4-Benzoquinone in the mitochondria. Ubiquinone Biosynthesis Methyltransferase Coq5, no gene assigned. PMID 10777520, 1965190, 7380842. MetaNetX MNXR96851.
- H+ + NADPH + O2 + 2-Decaprenyl-6-Methoxy-3-Methyl-1,4-Benzoquinone -> H2O + NADP+ + 2-Decaprenyl-5-Hydroxy-6-Methoxy-3-Methyl-1,4-Benzoquinone in the mitochondria. Ubiquinone Biosynthesis Coq7 (EC 3.1.1.1), encoded by COQ7. PMID 11051212, 1965190, 7380842. MetaNetX MNXR96853.
- SAM + 2-Decaprenyl-5-Hydroxy-6-Methoxy-3-Methyl-1,4-Benzoquinone -> H+ + SAH + ubiquinone in the mitochondria. Methyltransferase Coq3 (EC 2.1.1.-), encoded by COQ3. PMID 10777520, 11051212, 1965190, 7380842. MetaNetX MNXR96850.

Subsystem: Ubiquinone synthesis